Terpenoid backbone biosynthesis in Enterococcus faecium 1230933
Subsystem of AGORA2 Enterococcus faecium 1230933, a genome-scale metabolic model of Enterococcus faecium 1230933, version 2.01. It holds 10 reactions and 10 genes.

1. 4-(cytidine 5-diphospho)-2-C-methyl-D-erythritol kinase (CDPMEK), EC 2.7.1.148
   4-(cytidine 5-diphospho)-2-C-methyl-D-erythritol + ATP => 2-phospho-4-(cytidine 5-diphospho)-2-C-methyl-D-erythritol + ADP + H+  (cytosol)
   Genes: EFPG_RS09450
   MetaNetX MNXR1102

2. 1-deoxy-D-xylulose 5-phosphate synthase (DXPS), EC 4.1.3.37
   Glyceraldehyde 3-phosphate + H+ + Pyruvate => CO2 + 1-deoxy-D-xylulose 5-phosphate  (cytosol)
   Genes: 565656.3.298.peg
   MetaNetX MNXR55306

3. geranylgeranyltranstransferase (GGTT), EC 2.5.1.81
   2-trans,6-trans,10-trans-geranylgeranyl diphosphate(3-) + Isopentenyl diphosphate => all-trans-Pentaprenyl diphosphate + Diphosphate  (cytosol)
   Genes: EFPG_RS12340 or EFPG_RS12335
   MetaNetX MNXR71442

4. trans-pentaprenyltranstransferase (PPTT), EC 2.5.1.90
   Isopentenyl diphosphate + all-trans-Pentaprenyl diphosphate => all-trans-Hexaprenyl diphosphate + Diphosphate  (cytosol)
   Genes: EFPG_RS12340 or EFPG_RS12335
   MetaNetX MNXR74519

5. trans-hexaprenyltranstransferase (HEXTT), EC 2.5.1.30
   all-trans-Hexaprenyl diphosphate + Isopentenyl diphosphate => all-trans-Heptaprenyl diphosphate + Diphosphate  (cytosol)
   Genes: EFPG_RS12335 and EFPG_RS12340
   MetaNetX MNXR69238

6. all-trans-Heptaprenyltransferase (HETT), EC 2.5.1.90
   all-trans-Heptaprenyl diphosphate + Isopentenyl diphosphate => all-trans-Octaprenyl diphosphate + Diphosphate  (cytosol)
   MetaNetX MNXR74518

7. dimethylallyl-diphosphate:leachianone-G 2-dimethylallyltransferase (LCNGDMAT)
   Dimethylallyl diphosphate + Leachianone G <=> Diphosphate + Sophoraflavanone G  (cytosol)
   Genes: EFPG_RS08340

8. dimethylallyl-diphosphate:naringenin 8-dimethylallyltransferase (NGNDMAT)
   Dimethylallyl diphosphate + Naringenin <=> Flavaprenin + Diphosphate  (cytosol)
   Genes: WP_002304806.1 or EFPG_RS12310

9. S-prenyl-L-cysteine:oxygen oxidoreductase (PCYSOR)
   H2O + O2 + Prenyl-L-cysteine => L-cysteine + Hydrogen peroxide + Prenal  (cytosol)
   Genes: WP_002296391.1 or WP_002287588.1 or msrA or msrA

10. prenyl transferase (PREN), EC 2.5.1.30
   Farnesyl diphosphate + 4 Isopentenyl diphosphate => all-trans-Heptaprenyl diphosphate + 4 Diphosphate  (cytosol)